cardiolipin biosynthesis II in Thalassiosira pseudonana
Subsystem of 16bestgem Thalassiosira pseudonana, a genome-scale metabolic model of Thalassiosira pseudonana. It holds 3 reactions and 7 genes.

1. 3-phosphatidyl-1'-glycerol-3'-phosphate synthase
   a CDP-diacylglycerol + sn-glycerol 3-phosphate → CMP + a phosphatidylglycerophosphate + H+  (cytosol)
   Genes: (THAPSDRAFT_262734) or (THAPSDRAFT_37097)

2. PGP phosphatase
   a phosphatidylglycerophosphate + H2O → a phosphatidylglycerol + phosphate  (cytosol)
   Genes: (THAPS_38164) or (THAPSDRAFT_268574) or (THAPSDRAFT_4452) or (THAPSDRAFT_33728)

3. RXN-8141
   a CDP-diacylglycerol + a phosphatidylglycerol → a cardiolipin + CMP + H+  (cytosol)
   Genes: THAPSDRAFT_260941